One subsystem of Andres (Talon-Jost/SynCom), a genome-scale metabolic model of an organism or community that the file does not name: 81 reactions and 21 genes.

reaction | equation | compartment | EC | gene rule | PMID
Butanoate:CoA ligase (AMP-forming) | ATP + CoA + Butyrate → PPi + H+ + AMP + Butyryl-CoA | cytosol | 6.2.1.3 | gnl_DSMZ_unitig_0_quiver_consensus_3200476_3202149 or gnl_DSMZ_unitig_0_quiver_consensus_4565180_4563591 or gnl_DSMZ_unitig_0_quiver_consensus_5015478_5013751 or gnl_DSMZ_unitig_0_quiver_consensus_5258049_5256388 or gnl_DSMZ_unitig_0_quiver_consensus_5260070_5258406 | -
Palmitate:CoA ligase (AMP-forming) | ATP + CoA + Palmitate → PPi + H+ + AMP + Palmitoyl-CoA | cytosol | 6.2.1.3 | gnl_DSMZ_unitig_0_quiver_consensus_3200476_3202149 or gnl_DSMZ_unitig_0_quiver_consensus_4565180_4563591 or gnl_DSMZ_unitig_0_quiver_consensus_5015478_5013751 or gnl_DSMZ_unitig_0_quiver_consensus_5258049_5256388 or gnl_DSMZ_unitig_0_quiver_consensus_5260070_5258406 | -
FACOAL140(ISO) | ATP + CoA + fa1 → PPi + AMP + fa1coa | cytosol | 6.2.1.3 | gnl_DSMZ_unitig_0_quiver_consensus_3200476_3202149 or gnl_DSMZ_unitig_0_quiver_consensus_4565180_4563591 or gnl_DSMZ_unitig_0_quiver_consensus_5015478_5013751 or gnl_DSMZ_unitig_0_quiver_consensus_5258049_5256388 or gnl_DSMZ_unitig_0_quiver_consensus_5260070_5258406 | -
FACOAL150(anteiso) | ATP + CoA + fa4 → PPi + AMP + fa4coa | cytosol | 6.2.1.3 | gnl_DSMZ_unitig_0_quiver_consensus_3200476_3202149 or gnl_DSMZ_unitig_0_quiver_consensus_4565180_4563591 or gnl_DSMZ_unitig_0_quiver_consensus_5015478_5013751 or gnl_DSMZ_unitig_0_quiver_consensus_5258049_5256388 or gnl_DSMZ_unitig_0_quiver_consensus_5260070_5258406 | -
FACOAL150(ISO) | ATP + CoA + fa3 → PPi + AMP + fa3coa | cytosol | 6.2.1.3 | gnl_DSMZ_unitig_0_quiver_consensus_3200476_3202149 or gnl_DSMZ_unitig_0_quiver_consensus_4565180_4563591 or gnl_DSMZ_unitig_0_quiver_consensus_5015478_5013751 or gnl_DSMZ_unitig_0_quiver_consensus_5258049_5256388 or gnl_DSMZ_unitig_0_quiver_consensus_5260070_5258406 | -
FACOAL160(ISO) | ATP + CoA + fa6 → PPi + AMP + fa6coa | cytosol | 6.2.1.3 | gnl_DSMZ_unitig_0_quiver_consensus_3200476_3202149 or gnl_DSMZ_unitig_0_quiver_consensus_4565180_4563591 or gnl_DSMZ_unitig_0_quiver_consensus_5015478_5013751 or gnl_DSMZ_unitig_0_quiver_consensus_5258049_5256388 or gnl_DSMZ_unitig_0_quiver_consensus_5260070_5258406 | -
FACOAL170(anteiso) | ATP + CoA + fa12 → PPi + AMP + fa12coa | cytosol | 6.2.1.3 | gnl_DSMZ_unitig_0_quiver_consensus_3200476_3202149 or gnl_DSMZ_unitig_0_quiver_consensus_4565180_4563591 or gnl_DSMZ_unitig_0_quiver_consensus_5015478_5013751 or gnl_DSMZ_unitig_0_quiver_consensus_5258049_5256388 or gnl_DSMZ_unitig_0_quiver_consensus_5260070_5258406 | -
FACOAL170(ISO) | ATP + CoA + fa11 → PPi + AMP + fa11coa | cytosol | 6.2.1.3 | gnl_DSMZ_unitig_0_quiver_consensus_3200476_3202149 or gnl_DSMZ_unitig_0_quiver_consensus_4565180_4563591 or gnl_DSMZ_unitig_0_quiver_consensus_5015478_5013751 or gnl_DSMZ_unitig_0_quiver_consensus_5258049_5256388 or gnl_DSMZ_unitig_0_quiver_consensus_5260070_5258406 | -
(3R)-3-Hydroxybutanoyl-[acyl-carrier-protein] hydro-lyase | (R)-3-Hydroxybutanoyl-[acyl-carrier protein] → H2O + But-2-enoyl-[acyl-carrier protein] | cytosol | 4.2.1.59, 4.2.1.58, 4.2.1.60, 4.2.1.61 | gnl_DSMZ_unitig_0_quiver_consensus_1337740_1338132 or gnl_DSMZ_unitig_0_quiver_consensus_1908697_1908185 | -
3-hydroxyacyl-[acyl-carrier-protein] dehydratase (n-C4:0) | (R)-3-Hydroxyacyl-[acyl-carrier protein] ⇌ H2O + But-2-enoyl-[acyl-carrier protein] | cytosol | 4.2.1.59, 4.2.1.58, 4.2.1.60, 4.2.1.61 | gnl_DSMZ_unitig_0_quiver_consensus_1337740_1338132 or gnl_DSMZ_unitig_0_quiver_consensus_1908697_1908185 | -
(3R)-3-Hydroxybutanoyl-[acyl-carrier-protein] hydro-lyase | D-3-Hydroxyhexanoyl-[acp] ⇌ H2O + (2E)-Hexenoyl-[acp] | cytosol | 2.3.1.86 | gnl_DSMZ_unitig_0_quiver_consensus_1337740_1338132 or gnl_DSMZ_unitig_0_quiver_consensus_1908697_1908185 or gnl_DSMZ_unitig_0_quiver_consensus_2598392_2596794 or gnl_DSMZ_unitig_0_quiver_consensus_3470051_3471631 or gnl_DSMZ_unitig_0_quiver_consensus_4185976_4184468 or gnl_DSMZ_unitig_0_quiver_consensus_4565180_4563594 or gnl_DSMZ_unitig_0_quiver_consensus_5260070_5258406 or gnl_DSMZ_unitig_0_quiver_consensus_5873916_5872237 or gnl_DSMZ_unitig_0_quiver_consensus_835956_836534 | -
(3R)-3-Hydroxypalmitoyl-[acyl-carrier-protein] hydro-lyase | R-3-hydroxypalmitoyl-acyl-carrierprotein- ⇌ H2O + (2E)-Hexadecenoyl-[acp] | cytosol | 2.3.1.86 | gnl_DSMZ_unitig_0_quiver_consensus_1337740_1338132 or gnl_DSMZ_unitig_0_quiver_consensus_1908697_1908185 or gnl_DSMZ_unitig_0_quiver_consensus_2598392_2596794 or gnl_DSMZ_unitig_0_quiver_consensus_3470051_3471631 or gnl_DSMZ_unitig_0_quiver_consensus_4185976_4184468 or gnl_DSMZ_unitig_0_quiver_consensus_4565180_4563594 or gnl_DSMZ_unitig_0_quiver_consensus_5260070_5258406 or gnl_DSMZ_unitig_0_quiver_consensus_5873916_5872237 or gnl_DSMZ_unitig_0_quiver_consensus_835956_836534 | -
(3R)-3-Hydroxybutanoyl-[acyl-carrier-protein] hydro-lyase | (R)-3-Hydroxyoctanoyl-[acyl-carrier protein] → H2O + (2E)-Octenoyl-[acp] | cytosol | 2.3.1.86 | gnl_DSMZ_unitig_0_quiver_consensus_1337740_1338132 or gnl_DSMZ_unitig_0_quiver_consensus_1908697_1908185 or gnl_DSMZ_unitig_0_quiver_consensus_2598392_2596794 or gnl_DSMZ_unitig_0_quiver_consensus_3470051_3471631 or gnl_DSMZ_unitig_0_quiver_consensus_4185976_4184468 or gnl_DSMZ_unitig_0_quiver_consensus_4565180_4563594 or gnl_DSMZ_unitig_0_quiver_consensus_5260070_5258406 or gnl_DSMZ_unitig_0_quiver_consensus_5873916_5872237 or gnl_DSMZ_unitig_0_quiver_consensus_835956_836534 | -
(3R)-3-Hydroxypalmitoyl-[acyl-carrier-protein] hydro-lyase | HMA ⇌ H2O + (2E)-Tetradecenoyl-[acp] | cytosol | 2.3.1.86 | gnl_DSMZ_unitig_0_quiver_consensus_1337740_1338132 or gnl_DSMZ_unitig_0_quiver_consensus_1908697_1908185 or gnl_DSMZ_unitig_0_quiver_consensus_2598392_2596794 or gnl_DSMZ_unitig_0_quiver_consensus_3470051_3471631 or gnl_DSMZ_unitig_0_quiver_consensus_4185976_4184468 or gnl_DSMZ_unitig_0_quiver_consensus_4565180_4563594 or gnl_DSMZ_unitig_0_quiver_consensus_5260070_5258406 or gnl_DSMZ_unitig_0_quiver_consensus_5873916_5872237 or gnl_DSMZ_unitig_0_quiver_consensus_835956_836534 | -
(3R)-3-Hydroxypalmitoyl-[acyl-carrier-protein]:NADP+ oxidoreductase | NADP + R-3-hydroxypalmitoyl-acyl-carrierprotein- ⇌ H+ + NADPH + 3-oxohexadecanoyl-acp | cytosol | 2.3.1.86 | gnl_DSMZ_unitig_0_quiver_consensus_1967312_1968049 or gnl_DSMZ_unitig_0_quiver_consensus_2598392_2596794 or gnl_DSMZ_unitig_0_quiver_consensus_3470051_3471631 or gnl_DSMZ_unitig_0_quiver_consensus_4185976_4184468 or gnl_DSMZ_unitig_0_quiver_consensus_4565180_4563594 or gnl_DSMZ_unitig_0_quiver_consensus_5260070_5258406 or gnl_DSMZ_unitig_0_quiver_consensus_5873916_5872237 or gnl_DSMZ_unitig_0_quiver_consensus_835956_836534 | -
(3R)-3-Hydroxyhexanoyl-[acyl-carrier-protein]:NADP+ oxidoreductase | NADP + D-3-Hydroxyhexanoyl-[acp] ⇌ H+ + NADPH + 3-Oxohexanoyl-[acp] | cytosol | 2.3.1.86 | gnl_DSMZ_unitig_0_quiver_consensus_1967312_1968049 or gnl_DSMZ_unitig_0_quiver_consensus_2598392_2596794 or gnl_DSMZ_unitig_0_quiver_consensus_3470051_3471631 or gnl_DSMZ_unitig_0_quiver_consensus_4185976_4184468 or gnl_DSMZ_unitig_0_quiver_consensus_4565180_4563594 or gnl_DSMZ_unitig_0_quiver_consensus_5260070_5258406 or gnl_DSMZ_unitig_0_quiver_consensus_5873916_5872237 or gnl_DSMZ_unitig_0_quiver_consensus_835956_836534 | -
(3R)-3-Hydroxybutanoyl-[acyl-carrier protein]:NADP+ oxidoreductase | NADP + (R)-3-Hydroxybutanoyl-[acyl-carrier protein] ⇌ H+ + NADPH + Acetoacetyl-ACP | cytosol | 2.3.1.86 | gnl_DSMZ_unitig_0_quiver_consensus_1967312_1968049 or gnl_DSMZ_unitig_0_quiver_consensus_2598392_2596794 or gnl_DSMZ_unitig_0_quiver_consensus_3470051_3471631 or gnl_DSMZ_unitig_0_quiver_consensus_4185976_4184468 or gnl_DSMZ_unitig_0_quiver_consensus_4565180_4563594 or gnl_DSMZ_unitig_0_quiver_consensus_5260070_5258406 or gnl_DSMZ_unitig_0_quiver_consensus_5873916_5872237 or gnl_DSMZ_unitig_0_quiver_consensus_835956_836534 | -
(3R)-3-Hydroxydodecanoyl-[acyl-carrier-protein]:NADP+ oxidoreductase | NADP + D-3-Hydroxydodecanoyl-[acp] ⇌ H+ + NADPH + 3-oxododecanoyl-acp | cytosol | 2.3.1.86 | gnl_DSMZ_unitig_0_quiver_consensus_1967312_1968049 or gnl_DSMZ_unitig_0_quiver_consensus_2598392_2596794 or gnl_DSMZ_unitig_0_quiver_consensus_3470051_3471631 or gnl_DSMZ_unitig_0_quiver_consensus_4185976_4184468 or gnl_DSMZ_unitig_0_quiver_consensus_4565180_4563594 or gnl_DSMZ_unitig_0_quiver_consensus_5260070_5258406 or gnl_DSMZ_unitig_0_quiver_consensus_5873916_5872237 or gnl_DSMZ_unitig_0_quiver_consensus_835956_836534 | -
(3R)-3-Hydroxyoctanoyl-[acyl-carrier-protein]:NADP+ oxidoreductase | NADP + (R)-3-Hydroxyoctanoyl-[acyl-carrier protein] ⇌ H+ + NADPH + 3-oxooctanoyl-acp | cytosol | 2.3.1.86 | gnl_DSMZ_unitig_0_quiver_consensus_1967312_1968049 or gnl_DSMZ_unitig_0_quiver_consensus_2598392_2596794 or gnl_DSMZ_unitig_0_quiver_consensus_3470051_3471631 or gnl_DSMZ_unitig_0_quiver_consensus_4185976_4184468 or gnl_DSMZ_unitig_0_quiver_consensus_4565180_4563594 or gnl_DSMZ_unitig_0_quiver_consensus_5260070_5258406 or gnl_DSMZ_unitig_0_quiver_consensus_5873916_5872237 or gnl_DSMZ_unitig_0_quiver_consensus_835956_836534 | -
(3R)-3-Hydroxytetradecanoyl-[acyl-carrier-protein]:NADP+ oxidoreductase | NADP + HMA ⇌ H+ + NADPH + 3-oxotetradecanoyl-acp | cytosol | 2.3.1.86 | gnl_DSMZ_unitig_0_quiver_consensus_1967312_1968049 or gnl_DSMZ_unitig_0_quiver_consensus_2598392_2596794 or gnl_DSMZ_unitig_0_quiver_consensus_3470051_3471631 or gnl_DSMZ_unitig_0_quiver_consensus_4185976_4184468 or gnl_DSMZ_unitig_0_quiver_consensus_4565180_4563594 or gnl_DSMZ_unitig_0_quiver_consensus_5260070_5258406 or gnl_DSMZ_unitig_0_quiver_consensus_5873916_5872237 or gnl_DSMZ_unitig_0_quiver_consensus_835956_836534 | -
Octanoyl-[acyl-carrier protein]:malonyl-[acyl-carrier-protein] C-acyltransferase (decarboxylating) | H+ + Octanoyl-ACP + Malonyl-acyl-carrierprotein- → CO2 + 3-oxodecanoyl-acp + ACP | cytosol | 2.3.1.86 | gnl_DSMZ_unitig_0_quiver_consensus_1908170_1906956 or gnl_DSMZ_unitig_0_quiver_consensus_1968596_1969837 or gnl_DSMZ_unitig_0_quiver_consensus_2598392_2596794 or gnl_DSMZ_unitig_0_quiver_consensus_3470051_3471631 or gnl_DSMZ_unitig_0_quiver_consensus_3985814_3987070 or gnl_DSMZ_unitig_0_quiver_consensus_4185976_4184468 or gnl_DSMZ_unitig_0_quiver_consensus_4565180_4563594 or gnl_DSMZ_unitig_0_quiver_consensus_5260070_5258406 or gnl_DSMZ_unitig_0_quiver_consensus_545906_544686 or gnl_DSMZ_unitig_0_quiver_consensus_5873916_5872237 or gnl_DSMZ_unitig_0_quiver_consensus_835956_836534 | -
(3R)-3-Hydroxydecanoyl-[acyl-carrier-protein]:NADP+ oxidoreductase | H+ + NADPH + 3-oxodecanoyl-acp → NADP + (R)-3-Hydroxydecanoyl-[acyl-carrier protein] | cytosol | 2.3.1.86 | gnl_DSMZ_unitig_0_quiver_consensus_1967312_1968049 or gnl_DSMZ_unitig_0_quiver_consensus_2598392_2596794 or gnl_DSMZ_unitig_0_quiver_consensus_3470051_3471631 or gnl_DSMZ_unitig_0_quiver_consensus_4185976_4184468 or gnl_DSMZ_unitig_0_quiver_consensus_4565180_4563594 or gnl_DSMZ_unitig_0_quiver_consensus_5260070_5258406 or gnl_DSMZ_unitig_0_quiver_consensus_5873916_5872237 or gnl_DSMZ_unitig_0_quiver_consensus_835956_836534 | -
(3R)-3-Hydroxybutanoyl-[acyl-carrier-protein] hydro-lyase | (R)-3-Hydroxydecanoyl-[acyl-carrier protein] ⇌ H2O + (2E)-Decenoyl-[acp] | cytosol | 2.3.1.86 | gnl_DSMZ_unitig_0_quiver_consensus_1337740_1338132 or gnl_DSMZ_unitig_0_quiver_consensus_1908697_1908185 or gnl_DSMZ_unitig_0_quiver_consensus_2598392_2596794 or gnl_DSMZ_unitig_0_quiver_consensus_3470051_3471631 or gnl_DSMZ_unitig_0_quiver_consensus_4185976_4184468 or gnl_DSMZ_unitig_0_quiver_consensus_4565180_4563594 or gnl_DSMZ_unitig_0_quiver_consensus_5260070_5258406 or gnl_DSMZ_unitig_0_quiver_consensus_5873916_5872237 or gnl_DSMZ_unitig_0_quiver_consensus_835956_836534 | -
Tetradecanoyl-[acyl-carrier protein]:malonyl-[acyl-carrier-protein] C-acyltransferase (decarboxylating) | H+ + Myristoyl-ACP + Malonyl-acyl-carrierprotein- → CO2 + 3-oxohexadecanoyl-acp + ACP | cytosol | 2.3.1.86 | gnl_DSMZ_unitig_0_quiver_consensus_1908170_1906956 or gnl_DSMZ_unitig_0_quiver_consensus_1968596_1969837 or gnl_DSMZ_unitig_0_quiver_consensus_2598392_2596794 or gnl_DSMZ_unitig_0_quiver_consensus_3470051_3471631 or gnl_DSMZ_unitig_0_quiver_consensus_3985814_3987070 or gnl_DSMZ_unitig_0_quiver_consensus_4185976_4184468 or gnl_DSMZ_unitig_0_quiver_consensus_4565180_4563594 or gnl_DSMZ_unitig_0_quiver_consensus_5260070_5258406 or gnl_DSMZ_unitig_0_quiver_consensus_545906_544686 or gnl_DSMZ_unitig_0_quiver_consensus_5873916_5872237 or gnl_DSMZ_unitig_0_quiver_consensus_835956_836534 | -
dodecanoyl-[acyl-carrier-protein]:malonyl-[acyl-carrier-protein] C-acyltransferase (decarboxylating) | H+ + Dodecanoyl-ACP + Malonyl-acyl-carrierprotein- → CO2 + 3-oxotetradecanoyl-acp + ACP | cytosol | 2.3.1.86 | gnl_DSMZ_unitig_0_quiver_consensus_1908170_1906956 or gnl_DSMZ_unitig_0_quiver_consensus_1968596_1969837 or gnl_DSMZ_unitig_0_quiver_consensus_2598392_2596794 or gnl_DSMZ_unitig_0_quiver_consensus_3470051_3471631 or gnl_DSMZ_unitig_0_quiver_consensus_3985814_3987070 or gnl_DSMZ_unitig_0_quiver_consensus_4185976_4184468 or gnl_DSMZ_unitig_0_quiver_consensus_4565180_4563594 or gnl_DSMZ_unitig_0_quiver_consensus_5260070_5258406 or gnl_DSMZ_unitig_0_quiver_consensus_545906_544686 or gnl_DSMZ_unitig_0_quiver_consensus_5873916_5872237 or gnl_DSMZ_unitig_0_quiver_consensus_835956_836534 | -
butyryl-[acyl-carrier protein]:malonyl-[acyl-carrier-protein] C-acyltransferase (decarboxylating) | H+ + Butyryl-ACP + Malonyl-acyl-carrierprotein- → CO2 + 3-Oxohexanoyl-[acp] + ACP | cytosol | 2.3.1.86 | gnl_DSMZ_unitig_0_quiver_consensus_1908170_1906956 or gnl_DSMZ_unitig_0_quiver_consensus_1968596_1969837 or gnl_DSMZ_unitig_0_quiver_consensus_2598392_2596794 or gnl_DSMZ_unitig_0_quiver_consensus_3470051_3471631 or gnl_DSMZ_unitig_0_quiver_consensus_3985814_3987070 or gnl_DSMZ_unitig_0_quiver_consensus_4185976_4184468 or gnl_DSMZ_unitig_0_quiver_consensus_4565180_4563594 or gnl_DSMZ_unitig_0_quiver_consensus_5260070_5258406 or gnl_DSMZ_unitig_0_quiver_consensus_545906_544686 or gnl_DSMZ_unitig_0_quiver_consensus_5873916_5872237 or gnl_DSMZ_unitig_0_quiver_consensus_835956_836534 | -
Acyl-[acyl-carrier-protein]:malonyl-[acyl-carrier-protein] C-acyltransferase (decarboxylating) | H+ + Malonyl-acyl-carrierprotein- + Acetyl-ACP → CO2 + Acetoacetyl-ACP + ACP | cytosol | 2.3.1.86 | gnl_DSMZ_unitig_0_quiver_consensus_1908170_1906956 or gnl_DSMZ_unitig_0_quiver_consensus_1968596_1969837 or gnl_DSMZ_unitig_0_quiver_consensus_2598392_2596794 or gnl_DSMZ_unitig_0_quiver_consensus_3470051_3471631 or gnl_DSMZ_unitig_0_quiver_consensus_3985814_3987070 or gnl_DSMZ_unitig_0_quiver_consensus_4185976_4184468 or gnl_DSMZ_unitig_0_quiver_consensus_4565180_4563594 or gnl_DSMZ_unitig_0_quiver_consensus_5260070_5258406 or gnl_DSMZ_unitig_0_quiver_consensus_545906_544686 or gnl_DSMZ_unitig_0_quiver_consensus_5873916_5872237 or gnl_DSMZ_unitig_0_quiver_consensus_835956_836534 | -
Decanoyl-[acyl-carrier protein]:malonyl-[acyl-carrier-protein] C-acyltransferase (decarboxylating) | H+ + Decanoyl-ACP + Malonyl-acyl-carrierprotein- → CO2 + 3-oxododecanoyl-acp + ACP | cytosol | 2.3.1.86 | gnl_DSMZ_unitig_0_quiver_consensus_1908170_1906956 or gnl_DSMZ_unitig_0_quiver_consensus_1968596_1969837 or gnl_DSMZ_unitig_0_quiver_consensus_2598392_2596794 or gnl_DSMZ_unitig_0_quiver_consensus_3470051_3471631 or gnl_DSMZ_unitig_0_quiver_consensus_3985814_3987070 or gnl_DSMZ_unitig_0_quiver_consensus_4185976_4184468 or gnl_DSMZ_unitig_0_quiver_consensus_4565180_4563594 or gnl_DSMZ_unitig_0_quiver_consensus_5260070_5258406 or gnl_DSMZ_unitig_0_quiver_consensus_545906_544686 or gnl_DSMZ_unitig_0_quiver_consensus_5873916_5872237 or gnl_DSMZ_unitig_0_quiver_consensus_835956_836534 | -
hexanoyl-[acyl-carrier protein]:malonyl-[acyl-carrier-protein] C-acyltransferase (decarboxylating) | H+ + Hexanoyl-ACP + Malonyl-acyl-carrierprotein- → CO2 + 3-oxooctanoyl-acp + ACP | cytosol | 2.3.1.86 | gnl_DSMZ_unitig_0_quiver_consensus_1908170_1906956 or gnl_DSMZ_unitig_0_quiver_consensus_1968596_1969837 or gnl_DSMZ_unitig_0_quiver_consensus_2598392_2596794 or gnl_DSMZ_unitig_0_quiver_consensus_3470051_3471631 or gnl_DSMZ_unitig_0_quiver_consensus_3985814_3987070 or gnl_DSMZ_unitig_0_quiver_consensus_4185976_4184468 or gnl_DSMZ_unitig_0_quiver_consensus_4565180_4563594 or gnl_DSMZ_unitig_0_quiver_consensus_5260070_5258406 or gnl_DSMZ_unitig_0_quiver_consensus_545906_544686 or gnl_DSMZ_unitig_0_quiver_consensus_5873916_5872237 or gnl_DSMZ_unitig_0_quiver_consensus_835956_836534 | -
Dodecanoyl-[acyl-carrier-protein] hydrolase | H2O + Dodecanoyl-ACP → H+ + ACP + ddca | cytosol | 3.1.2.21 | gnl_DSMZ_unitig_0_quiver_consensus_2094591_2092192 or gnl_DSMZ_unitig_0_quiver_consensus_6662399_6660216 or gnl_DSMZ_unitig_0_quiver_consensus_801568_799376 | -
acyl-coenzyme A ligase | ATP + CoA + ddca → PPi + H+ + AMP + Lauroyl-CoA | cytosol | 6.2.1.3 | gnl_DSMZ_unitig_0_quiver_consensus_3200476_3202149 or gnl_DSMZ_unitig_0_quiver_consensus_4565180_4563591 or gnl_DSMZ_unitig_0_quiver_consensus_5015478_5013751 or gnl_DSMZ_unitig_0_quiver_consensus_5258049_5256388 or gnl_DSMZ_unitig_0_quiver_consensus_5260070_5258406 | -
(3R)-3-Hydroxypalmitoyl-[acyl-carrier protein] hydro-lyase | R-3-hydroxypalmitoyl-acyl-carrierprotein- ⇌ H2O + 2-Hexadecenoyl-[acyl-carrier protein] | cytosol | 4.2.1.59, 4.2.1.58, 4.2.1.60, 4.2.1.61 | gnl_DSMZ_unitig_0_quiver_consensus_1337740_1338132 or gnl_DSMZ_unitig_0_quiver_consensus_1908697_1908185 | -
3-oxoacyl-[acyl-carrier-protein] synthase (n-C12:1) | H+ + Malonyl-acyl-carrierprotein- + cis-dec-3-enoyl-[acyl-carrier protein] → CO2 + ACP + 3-oxo-cis-dodec-5-enoyl-[acyl-carrier protein] | cytosol | 2.3.1.179, 2.3.1.41 | gnl_DSMZ_unitig_0_quiver_consensus_1908170_1906956 or gnl_DSMZ_unitig_0_quiver_consensus_1968596_1969837 or gnl_DSMZ_unitig_0_quiver_consensus_3985814_3987070 or gnl_DSMZ_unitig_0_quiver_consensus_545906_544686 | -
3-oxoacyl-[acyl-carrier-protein] reductase (n-C12:1) | H+ + NADPH + 3-oxo-cis-dodec-5-enoyl-[acyl-carrier protein] ⇌ NADP + (R)-3-hydroxy-cis-dodec-5-enoyl-[acyl-carrier protein] | cytosol | 1.1.1.100 | gnl_DSMZ_unitig_0_quiver_consensus_1967312_1968049 | -
3-hydroxyacyl-[acyl-carrier-protein] dehydratase (n-C12:1) | (R)-3-hydroxy-cis-dodec-5-enoyl-[acyl-carrier protein] → H2O + trans-3-cis-5-dodecenoyl-[acyl-carrier protein] | cytosol | 4.2.1.59, 4.2.1.58, 4.2.1.60, 4.2.1.61 | gnl_DSMZ_unitig_0_quiver_consensus_1337740_1338132 or gnl_DSMZ_unitig_0_quiver_consensus_1908697_1908185 | -
3-oxoacyl-[acyl-carrier-protein] synthase (n-C14:1) | H+ + Malonyl-acyl-carrierprotein- + cis-dodec-5-enoyl-[acyl-carrier protein] → CO2 + ACP + 3-oxo-cis-myristol-7-eoyl-[acyl-carrier protein] | cytosol | 2.3.1.179, 2.3.1.41 | gnl_DSMZ_unitig_0_quiver_consensus_1908170_1906956 or gnl_DSMZ_unitig_0_quiver_consensus_1968596_1969837 or gnl_DSMZ_unitig_0_quiver_consensus_3985814_3987070 or gnl_DSMZ_unitig_0_quiver_consensus_545906_544686 | -
3-oxoacyl-[acyl-carrier-protein] reductase (n-C14:1) | H+ + NADPH + 3-oxo-cis-myristol-7-eoyl-[acyl-carrier protein] ⇌ NADP + (R)-3-hydroxy-cis-myristol-7-eoyl-[acyl-carrier protein] | cytosol | 1.1.1.100 | gnl_DSMZ_unitig_0_quiver_consensus_1967312_1968049 | -
3-hydroxyacyl-[acyl-carrier-protein] dehydratase (n-C14:1) | (R)-3-hydroxy-cis-myristol-7-eoyl-[acyl-carrier protein] → H2O + trans-3-cis-7-myristoleoyl-[acyl-carrier protein] | cytosol | 4.2.1.59, 4.2.1.58, 4.2.1.60, 4.2.1.61 | gnl_DSMZ_unitig_0_quiver_consensus_1337740_1338132 or gnl_DSMZ_unitig_0_quiver_consensus_1908697_1908185 | -
3-oxoacyl-[acyl-carrier-protein] synthase (n-C16:1) | H+ + Malonyl-acyl-carrierprotein- + Tetradecenoyl-ACP → CO2 + ACP + 3-oxo-cis-palm-9-eoyl-[acyl-carrier protein] | cytosol | 2.3.1.179, 2.3.1.41 | gnl_DSMZ_unitig_0_quiver_consensus_1908170_1906956 or gnl_DSMZ_unitig_0_quiver_consensus_1968596_1969837 or gnl_DSMZ_unitig_0_quiver_consensus_3985814_3987070 or gnl_DSMZ_unitig_0_quiver_consensus_545906_544686 | -
3-oxoacyl-[acyl-carrier-protein] reductase (n-C16:1) | H+ + NADPH + 3-oxo-cis-palm-9-eoyl-[acyl-carrier protein] ⇌ NADP + (R)-3-hydroxy-cis-palm-9-eoyl-[acyl-carrier protein] | cytosol | 1.1.1.100 | gnl_DSMZ_unitig_0_quiver_consensus_1967312_1968049 | -
3-hydroxyacyl-[acyl-carrier-protein] dehydratase (n-C16:1) | (R)-3-hydroxy-cis-palm-9-eoyl-[acyl-carrier protein] → H2O + trans-3-cis-9-palmitoleoyl-[acyl-carrier protein] | cytosol | 4.2.1.59, 4.2.1.58, 4.2.1.60, 4.2.1.61 | gnl_DSMZ_unitig_0_quiver_consensus_1337740_1338132 or gnl_DSMZ_unitig_0_quiver_consensus_1908697_1908185 | -
3-oxoacyl-[acyl-carrier-protein] synthase (n-C18:0) | H+ + Malonyl-acyl-carrierprotein- + Palmitoyl-ACP → CO2 + ACP + 3-Oxooctadecanoyl-[acyl-carrier protein] | cytosol | 2.3.1.179, 2.3.1.41 | gnl_DSMZ_unitig_0_quiver_consensus_1908170_1906956 or gnl_DSMZ_unitig_0_quiver_consensus_1968596_1969837 or gnl_DSMZ_unitig_0_quiver_consensus_3985814_3987070 or gnl_DSMZ_unitig_0_quiver_consensus_545906_544686 | -
3-oxoacyl-[acyl-carrier-protein] reductase (n-C18:0) | H+ + NADPH + 3-Oxooctadecanoyl-[acyl-carrier protein] ⇌ NADP + R-3-Hydroxyoctadecanoyl-acyl-carrierprotein- | cytosol | 1.1.1.100 | gnl_DSMZ_unitig_0_quiver_consensus_1967312_1968049 | -
3-hydroxyacyl-[acyl-carrier-protein] dehydratase (n-C18:0) | R-3-Hydroxyoctadecanoyl-acyl-carrierprotein- → H2O + trans-octadec-2-enoyl-[acyl-carrier protein] | cytosol | 4.2.1.59, 4.2.1.58, 4.2.1.60, 4.2.1.61 | gnl_DSMZ_unitig_0_quiver_consensus_1337740_1338132 or gnl_DSMZ_unitig_0_quiver_consensus_1908697_1908185 | -
3-oxoacyl-[acyl-carrier-protein] synthase (n-C18:1) | H+ + Malonyl-acyl-carrierprotein- + Hexadecenoyl-ACP → CO2 + ACP + 3-oxo-cis-vacc-11-enoyl-[acyl-carrier protein] | cytosol | 2.3.1.179, 2.3.1.41 | gnl_DSMZ_unitig_0_quiver_consensus_1908170_1906956 or gnl_DSMZ_unitig_0_quiver_consensus_1968596_1969837 or gnl_DSMZ_unitig_0_quiver_consensus_3985814_3987070 or gnl_DSMZ_unitig_0_quiver_consensus_545906_544686 | -
3-oxoacyl-[acyl-carrier-protein] reductase (n-C18:1) | H+ + NADPH + 3-oxo-cis-vacc-11-enoyl-[acyl-carrier protein] ⇌ NADP + (R)-3-hydroxy-cis-vacc-11-enoyl-[acyl-carrier protein] | cytosol | 1.1.1.100 | gnl_DSMZ_unitig_0_quiver_consensus_1967312_1968049 | -
3-hydroxyacyl-[acyl-carrier-protein] dehydratase (n-C18:1) | (R)-3-hydroxy-cis-vacc-11-enoyl-[acyl-carrier protein] → H2O + trans-3-cis-11-vacceoyl-[acyl-carrier protein] | cytosol | 4.2.1.59, 4.2.1.58, 4.2.1.60, 4.2.1.61 | gnl_DSMZ_unitig_0_quiver_consensus_1337740_1338132 or gnl_DSMZ_unitig_0_quiver_consensus_1908697_1908185 | -
fatty-acyl-ACP hydrolase | H2O + Decanoyl-ACP → H+ + ACP + Decanoate | cytosol | 3.1.2.14 | - | -
fatty-acid--CoA ligase (decanoate), peroxisomal | ATP + CoA + Decanoate → PPi + H+ + AMP + Decanoyl-CoA | cytosol | 6.2.1.3 | gnl_DSMZ_unitig_0_quiver_consensus_3200476_3202149 or gnl_DSMZ_unitig_0_quiver_consensus_4565180_4563591 or gnl_DSMZ_unitig_0_quiver_consensus_5015478_5013751 or gnl_DSMZ_unitig_0_quiver_consensus_5258049_5256388 or gnl_DSMZ_unitig_0_quiver_consensus_5260070_5258406 | -
fatty-acyl-ACP hydrolase | H2O + Myristoyl-ACP → H+ + ACP + Myristic acid | cytosol | 3.1.2.14 | - | -
acyl-coenzyme A ligase | ATP + CoA + Myristic acid → PPi + H+ + AMP + Myristoyl-CoA | cytosol | 6.2.1.3 | gnl_DSMZ_unitig_0_quiver_consensus_3200476_3202149 or gnl_DSMZ_unitig_0_quiver_consensus_4565180_4563591 or gnl_DSMZ_unitig_0_quiver_consensus_5015478_5013751 or gnl_DSMZ_unitig_0_quiver_consensus_5258049_5256388 or gnl_DSMZ_unitig_0_quiver_consensus_5260070_5258406 | -
fatty-acyl-ACP hydrolase | H2O + Octanoyl-ACP → H+ + ACP + octanoate | cytosol | 3.1.2.14 | - | -
octanoyl-CoA ligase | ATP + CoA + octanoate → PPi + H+ + AMP + Octanoyl-CoA | cytosol | 6.2.1.3 | gnl_DSMZ_unitig_0_quiver_consensus_3200476_3202149 or gnl_DSMZ_unitig_0_quiver_consensus_4565180_4563591 or gnl_DSMZ_unitig_0_quiver_consensus_5015478_5013751 or gnl_DSMZ_unitig_0_quiver_consensus_5258049_5256388 or gnl_DSMZ_unitig_0_quiver_consensus_5260070_5258406 | -
fatty-acid-CoA ligase (decanoate transport via vectoral Co-A coupling) | ATP [cytosol] + CoA [cytosol] + H+ [extracellular space] + Decanoate [extracellular space] → PPi [cytosol] + 2 H+ [cytosol] + AMP [cytosol] + Decanoyl-CoA [cytosol] | several | 6.2.1.3 | gnl_DSMZ_unitig_0_quiver_consensus_3200476_3202149 or gnl_DSMZ_unitig_0_quiver_consensus_4565180_4563591 or gnl_DSMZ_unitig_0_quiver_consensus_5015478_5013751 or gnl_DSMZ_unitig_0_quiver_consensus_5258049_5256388 or gnl_DSMZ_unitig_0_quiver_consensus_5260070_5258406 | -
fatty-acid-CoA ligase (dodecanoate transport via vectoral Co-A coupling) | ATP [cytosol] + CoA [cytosol] + H+ [extracellular space] + ddca [extracellular space] → PPi [cytosol] + 2 H+ [cytosol] + AMP [cytosol] + Lauroyl-CoA [cytosol] | several | 6.2.1.3 | gnl_DSMZ_unitig_0_quiver_consensus_3200476_3202149 or gnl_DSMZ_unitig_0_quiver_consensus_4565180_4563591 or gnl_DSMZ_unitig_0_quiver_consensus_5015478_5013751 or gnl_DSMZ_unitig_0_quiver_consensus_5258049_5256388 or gnl_DSMZ_unitig_0_quiver_consensus_5260070_5258406 | -
fatty-acid-CoA ligase (tetradecanoate transport via vectoral Co-A coupling) | ATP [cytosol] + CoA [cytosol] + H+ [extracellular space] + Myristic acid [extracellular space] → PPi [cytosol] + 2 H+ [cytosol] + AMP [cytosol] + Myristoyl-CoA [cytosol] | several | 6.2.1.3 | gnl_DSMZ_unitig_0_quiver_consensus_3200476_3202149 or gnl_DSMZ_unitig_0_quiver_consensus_4565180_4563591 or gnl_DSMZ_unitig_0_quiver_consensus_5015478_5013751 or gnl_DSMZ_unitig_0_quiver_consensus_5258049_5256388 or gnl_DSMZ_unitig_0_quiver_consensus_5260070_5258406 | -
fatty-acid-CoA ligase (tetradecenoate transport via vectoral Co-A coupling) | ATP [cytosol] + CoA [cytosol] + H+ [extracellular space] + tetradecenoate [extracellular space] → PPi [cytosol] + H+ [cytosol] + AMP [cytosol] + Tetradecenoyl-CoA [cytosol] | several | 6.2.1.3 | gnl_DSMZ_unitig_0_quiver_consensus_3200476_3202149 or gnl_DSMZ_unitig_0_quiver_consensus_4565180_4563591 or gnl_DSMZ_unitig_0_quiver_consensus_5015478_5013751 or gnl_DSMZ_unitig_0_quiver_consensus_5258049_5256388 or gnl_DSMZ_unitig_0_quiver_consensus_5260070_5258406 | -
fatty-acid-CoA ligase (hexadecanoate transport via vectoral Co-A coupling) | ATP [cytosol] + CoA [cytosol] + H+ [extracellular space] + Palmitate [extracellular space] → PPi [cytosol] + 2 H+ [cytosol] + AMP [cytosol] + Palmitoyl-CoA [cytosol] | several | 6.2.1.3 | gnl_DSMZ_unitig_0_quiver_consensus_3200476_3202149 or gnl_DSMZ_unitig_0_quiver_consensus_4565180_4563591 or gnl_DSMZ_unitig_0_quiver_consensus_5015478_5013751 or gnl_DSMZ_unitig_0_quiver_consensus_5258049_5256388 or gnl_DSMZ_unitig_0_quiver_consensus_5260070_5258406 | -
fatty-acid-CoA ligase (hexadecenoate transport via vectoral Co-A coupling) | ATP [cytosol] + CoA [cytosol] + H+ [extracellular space] + hexadecenoate [extracellular space] → PPi [cytosol] + H+ [cytosol] + AMP [cytosol] + Hexadecenoyl-CoA [cytosol] | several | 6.2.1.3 | gnl_DSMZ_unitig_0_quiver_consensus_3200476_3202149 or gnl_DSMZ_unitig_0_quiver_consensus_4565180_4563591 or gnl_DSMZ_unitig_0_quiver_consensus_5015478_5013751 or gnl_DSMZ_unitig_0_quiver_consensus_5258049_5256388 or gnl_DSMZ_unitig_0_quiver_consensus_5260070_5258406 | -
fatty-acid-CoA ligase (octadecanoate transport via vectoral Co-A coupling) | ATP [cytosol] + CoA [cytosol] + H+ [extracellular space] + ocdca [extracellular space] → PPi [cytosol] + 2 H+ [cytosol] + AMP [cytosol] + strcoa [cytosol] | several | 6.2.1.3 | gnl_DSMZ_unitig_0_quiver_consensus_3200476_3202149 or gnl_DSMZ_unitig_0_quiver_consensus_4565180_4563591 or gnl_DSMZ_unitig_0_quiver_consensus_5015478_5013751 or gnl_DSMZ_unitig_0_quiver_consensus_5258049_5256388 or gnl_DSMZ_unitig_0_quiver_consensus_5260070_5258406 | -
fatty-acid-CoA ligase (octadecenoate transport via vectoral Co-A coupling) | ATP [cytosol] + CoA [cytosol] + H+ [extracellular space] + octadecenoate [extracellular space] → PPi [cytosol] + H+ [cytosol] + AMP [cytosol] + Octadecenoyl-CoA [cytosol] | several | 6.2.1.3 | gnl_DSMZ_unitig_0_quiver_consensus_3200476_3202149 or gnl_DSMZ_unitig_0_quiver_consensus_4565180_4563591 or gnl_DSMZ_unitig_0_quiver_consensus_5015478_5013751 or gnl_DSMZ_unitig_0_quiver_consensus_5258049_5256388 or gnl_DSMZ_unitig_0_quiver_consensus_5260070_5258406 | -
fatty-acid-CoA ligase (hexanoate transport via vectoral Co-A coupling) | ATP [cytosol] + CoA [cytosol] + H+ [extracellular space] + Hexanoate [extracellular space] → PPi [cytosol] + 2 H+ [cytosol] + AMP [cytosol] + Hexanoyl-CoA [cytosol] | several | 6.2.1.3 | gnl_DSMZ_unitig_0_quiver_consensus_3200476_3202149 or gnl_DSMZ_unitig_0_quiver_consensus_4565180_4563591 or gnl_DSMZ_unitig_0_quiver_consensus_5015478_5013751 or gnl_DSMZ_unitig_0_quiver_consensus_5258049_5256388 or gnl_DSMZ_unitig_0_quiver_consensus_5260070_5258406 | -
fatty-acid-CoA ligase (octanoate transport via vectoral Co-A coupling) | ATP [cytosol] + CoA [cytosol] + H+ [extracellular space] + octanoate [extracellular space] → PPi [cytosol] + 2 H+ [cytosol] + AMP [cytosol] + Octanoyl-CoA [cytosol] | several | 6.2.1.3 | gnl_DSMZ_unitig_0_quiver_consensus_3200476_3202149 or gnl_DSMZ_unitig_0_quiver_consensus_4565180_4563591 or gnl_DSMZ_unitig_0_quiver_consensus_5015478_5013751 or gnl_DSMZ_unitig_0_quiver_consensus_5258049_5256388 or gnl_DSMZ_unitig_0_quiver_consensus_5260070_5258406 | -
fatty-acid--CoA ligase (octadecynoate) | ATP + CoA + octadecynoate → PPi + AMP + Octadecynoyl-CoA | cytosol | 6.2.1.3 | gnl_DSMZ_unitig_0_quiver_consensus_3200476_3202149 or gnl_DSMZ_unitig_0_quiver_consensus_4565180_4563591 or gnl_DSMZ_unitig_0_quiver_consensus_5015478_5013751 or gnl_DSMZ_unitig_0_quiver_consensus_5258049_5256388 or gnl_DSMZ_unitig_0_quiver_consensus_5260070_5258406 | -
fatty-acyl-ACP hydrolase | H2O + Octadecanoyl-ACP → H+ + ACP + ocdca | cytosol | 3.1.2.14 | - | -
acyl-coenzyme A ligase | ATP + CoA + ocdca → PPi + H+ + AMP + strcoa | cytosol | 6.2.1.3 | gnl_DSMZ_unitig_0_quiver_consensus_3200476_3202149 or gnl_DSMZ_unitig_0_quiver_consensus_4565180_4563591 or gnl_DSMZ_unitig_0_quiver_consensus_5015478_5013751 or gnl_DSMZ_unitig_0_quiver_consensus_5258049_5256388 or gnl_DSMZ_unitig_0_quiver_consensus_5260070_5258406 | -
fatty-acid--CoA ligase (Iso-C16:1) | ATP + CoA + Fatty acid (Iso-C16:1) ⇌ PPi + H+ + AMP + Iso-C16:1 CoA | cytosol | 6.2.1.3 | gnl_DSMZ_unitig_0_quiver_consensus_3200476_3202149 or gnl_DSMZ_unitig_0_quiver_consensus_4565180_4563591 or gnl_DSMZ_unitig_0_quiver_consensus_5015478_5013751 or gnl_DSMZ_unitig_0_quiver_consensus_5258049_5256388 or gnl_DSMZ_unitig_0_quiver_consensus_5260070_5258406 | -
fatty-acid--CoA ligase (anteiso-C17:1) | ATP + CoA + Fatty acid (Anteiso-C17:1) ⇌ PPi + H+ + AMP + Anteiso-C17:1 CoA | cytosol | 6.2.1.3 | gnl_DSMZ_unitig_0_quiver_consensus_3200476_3202149 or gnl_DSMZ_unitig_0_quiver_consensus_4565180_4563591 or gnl_DSMZ_unitig_0_quiver_consensus_5015478_5013751 or gnl_DSMZ_unitig_0_quiver_consensus_5258049_5256388 or gnl_DSMZ_unitig_0_quiver_consensus_5260070_5258406 | -
fatty-acid--CoA ligase (Iso-C17:1) | ATP + CoA + Fatty acid (Iso-C17:1) ⇌ PPi + H+ + AMP + Iso-C17:1 CoA | cytosol | 6.2.1.3 | gnl_DSMZ_unitig_0_quiver_consensus_3200476_3202149 or gnl_DSMZ_unitig_0_quiver_consensus_4565180_4563591 or gnl_DSMZ_unitig_0_quiver_consensus_5015478_5013751 or gnl_DSMZ_unitig_0_quiver_consensus_5258049_5256388 or gnl_DSMZ_unitig_0_quiver_consensus_5260070_5258406 | -
fatty-acid--CoA ligase (Iso-C14:0) | ATP + CoA + fa1 → PPi + AMP + Iso-C14:0 CoA | cytosol | 6.2.1.3 | gnl_DSMZ_unitig_0_quiver_consensus_3200476_3202149 or gnl_DSMZ_unitig_0_quiver_consensus_4565180_4563591 or gnl_DSMZ_unitig_0_quiver_consensus_5015478_5013751 or gnl_DSMZ_unitig_0_quiver_consensus_5258049_5256388 or gnl_DSMZ_unitig_0_quiver_consensus_5260070_5258406 | -
fatty-acid--CoA ligase (anteiso-C15:0) | ATP + CoA + fa4 → PPi + AMP + Anteiso-C15:0 CoA | cytosol | 6.2.1.3 | gnl_DSMZ_unitig_0_quiver_consensus_3200476_3202149 or gnl_DSMZ_unitig_0_quiver_consensus_4565180_4563591 or gnl_DSMZ_unitig_0_quiver_consensus_5015478_5013751 or gnl_DSMZ_unitig_0_quiver_consensus_5258049_5256388 or gnl_DSMZ_unitig_0_quiver_consensus_5260070_5258406 | -
fatty-acid--CoA ligase (Iso-C15:0) | ATP + CoA + fa3 → PPi + AMP + Iso-C15:0 CoA | cytosol | 6.2.1.3 | gnl_DSMZ_unitig_0_quiver_consensus_3200476_3202149 or gnl_DSMZ_unitig_0_quiver_consensus_4565180_4563591 or gnl_DSMZ_unitig_0_quiver_consensus_5015478_5013751 or gnl_DSMZ_unitig_0_quiver_consensus_5258049_5256388 or gnl_DSMZ_unitig_0_quiver_consensus_5260070_5258406 | -
fatty-acid--CoA ligase (Iso-C16:0) | ATP + CoA + fa6 → PPi + AMP + Iso-C16:0 CoA | cytosol | 6.2.1.3 | gnl_DSMZ_unitig_0_quiver_consensus_3200476_3202149 or gnl_DSMZ_unitig_0_quiver_consensus_4565180_4563591 or gnl_DSMZ_unitig_0_quiver_consensus_5015478_5013751 or gnl_DSMZ_unitig_0_quiver_consensus_5258049_5256388 or gnl_DSMZ_unitig_0_quiver_consensus_5260070_5258406 | -
fatty-acid--CoA ligase (Iso-C17:0) | ATP + CoA + fa11 → PPi + AMP + Iso-C17:0 CoA | cytosol | 6.2.1.3 | gnl_DSMZ_unitig_0_quiver_consensus_3200476_3202149 or gnl_DSMZ_unitig_0_quiver_consensus_4565180_4563591 or gnl_DSMZ_unitig_0_quiver_consensus_5015478_5013751 or gnl_DSMZ_unitig_0_quiver_consensus_5258049_5256388 or gnl_DSMZ_unitig_0_quiver_consensus_5260070_5258406 | -
acyl coa transferase (c18:1(c9)) | ATP + CoA + Oleate → PPi + H+ + AMP + cis-octadec-9-enoyl-coa | cytosol | 6.2.1.3 | gnl_DSMZ_unitig_0_quiver_consensus_3200476_3202149 or gnl_DSMZ_unitig_0_quiver_consensus_4565180_4563591 or gnl_DSMZ_unitig_0_quiver_consensus_5015478_5013751 or gnl_DSMZ_unitig_0_quiver_consensus_5258049_5256388 or gnl_DSMZ_unitig_0_quiver_consensus_5260070_5258406 | -
b-ketoacyl synthetase (Iso-C14:0) | 12 H+ + 8 NADPH + 4 Malonyl-acyl-carrierprotein- + Iso-C6:0 ACP → 4 H2O + 4 CO2 + 8 NADP + 4 ACP + Iso-C14:0 ACP | cytosol | 2.3.1.179, 2.3.1.41 | gnl_DSMZ_unitig_0_quiver_consensus_1908170_1906956 or gnl_DSMZ_unitig_0_quiver_consensus_1968596_1969837 or gnl_DSMZ_unitig_0_quiver_consensus_3985814_3987070 or gnl_DSMZ_unitig_0_quiver_consensus_545906_544686 | -
b-ketoacyl synthetase (Iso-C15:0) | 12 H+ + 8 NADPH + 4 Malonyl-acyl-carrierprotein- + Iso-C7:0 ACP → 4 H2O + 4 CO2 + 8 NADP + 4 ACP + iso-C15:0 ACP | cytosol | 2.3.1.179, 2.3.1.41 | gnl_DSMZ_unitig_0_quiver_consensus_1908170_1906956 or gnl_DSMZ_unitig_0_quiver_consensus_1968596_1969837 or gnl_DSMZ_unitig_0_quiver_consensus_3985814_3987070 or gnl_DSMZ_unitig_0_quiver_consensus_545906_544686 | -
b-ketoacyl synthetase (C15:0) | 15 H+ + 10 NADPH + 5 Malonyl-acyl-carrierprotein- + Fatty Acid (n-C5:0 ACP) → 5 H2O + 5 CO2 + 10 NADP + 5 ACP + pentadecanoyl-ACP (n-C15:0ACP) | cytosol | 2.3.1.179, 2.3.1.41 | gnl_DSMZ_unitig_0_quiver_consensus_1908170_1906956 or gnl_DSMZ_unitig_0_quiver_consensus_1968596_1969837 or gnl_DSMZ_unitig_0_quiver_consensus_3985814_3987070 or gnl_DSMZ_unitig_0_quiver_consensus_545906_544686 | -
b-ketoacyl synthetase (Iso-C16:0) | 15 H+ + 10 NADPH + 5 Malonyl-acyl-carrierprotein- + Iso-C6:0 ACP → 5 H2O + 5 CO2 + 10 NADP + 5 ACP + Iso-C16:0 ACP | cytosol | 2.3.1.179, 2.3.1.41 | gnl_DSMZ_unitig_0_quiver_consensus_1908170_1906956 or gnl_DSMZ_unitig_0_quiver_consensus_1968596_1969837 or gnl_DSMZ_unitig_0_quiver_consensus_3985814_3987070 or gnl_DSMZ_unitig_0_quiver_consensus_545906_544686 | -
b-ketoacyl synthetase (C17:0) | 18 H+ + 12 NADPH + 6 Malonyl-acyl-carrierprotein- + Fatty Acid (n-C5:0 ACP) → 6 H2O + 6 CO2 + 12 NADP + 6 ACP + heptadecanoyl-ACP (n-C17:0ACP) | cytosol | 2.3.1.179, 2.3.1.41 | gnl_DSMZ_unitig_0_quiver_consensus_1908170_1906956 or gnl_DSMZ_unitig_0_quiver_consensus_1968596_1969837 or gnl_DSMZ_unitig_0_quiver_consensus_3985814_3987070 or gnl_DSMZ_unitig_0_quiver_consensus_545906_544686 | -
RXN-9548 | H2O + Stearoyl-[acyl-carrier protein] → H+ + ACP + ocdca | cytosol | 3.1.2.14 | - | -

Subsystem: stearate biosynthesis IV